One subsystem of bin10.mdl (vicru93/Community-scale-metabolic-modelling-in-AD), a genome-scale metabolic model of an organism or community that the file does not name: 6 reactions and 6 genes.
The model file names no subsystems; reactions are grouped by the subsystem or pathway that their identifiers have in BiGG, VMH, KEGG or MetaCyc, so a group may be only a fragment of its pathway.

- ATP + Pyridoxal => ADP + Pyridoxal phosphate + H+ in the cytosol. ATP:pyridoxal 5'-phosphotransferase (EC 2.7.1.35), encoded by bin10.fa_assembly.RAST.CDS.1728 and bin10.fa_assembly.RAST.CDS.1728_mRNA.
- H2O + 4-(Phosphonooxy)-threonine => Phosphate + 4-Hydroxy-L-threonine in the cytosol. O-Phospho-4-hydroxy-L-threonine phospho-lyase (adding water) (EC 4.2.3.1), encoded by bin10.fa_assembly.RAST.CDS.138_mRNA and bin10.fa_assembly.RAST.CDS.138.
- ATP + Pyridoxol => ADP + H+ + Pyridoxine phosphate in the cytosol. ATP:pyridoxine 5'-phosphotransferase (EC 2.7.1.35, 2.7.1.-), encoded by bin10.fa_assembly.RAST.CDS.1728 and bin10.fa_assembly.RAST.CDS.1728_mRNA.
- ATP + PM => ADP + H+ + Pyridoxamine phosphate in the cytosol. ATP:pyridoxal 5'-phosphotransferase (EC 2.7.1.35), encoded by bin10.fa_assembly.RAST.CDS.1728 and bin10.fa_assembly.RAST.CDS.1728_mRNA.
- 2-Oxoglutarate + 4-(Phosphonooxy)-threonine <=> L-Glutamate + 2-Oxo-3-hydroxy-4-phosphobutanoate in the cytosol. O-Phospho-4-hydroxy-L-threonine:2-oxoglutarate aminotransferase (EC 2.6.1.52), encoded by bin10.fa_assembly.RAST.CDS.512_mRNA and bin10.fa_assembly.RAST.CDS.512.
- L-Glutamine + Glyceraldehyde3-phosphate + D-Ribulose5-phosphate => 3 H2O + Phosphate + Pyridoxal phosphate + L-Glutamate + H+ in the cytosol. Pyridoxal 5-phosphate synthase, no gene assigned.

Subsystem: Vitamin B6 metabolism